One subsystem of SRR9275297.asm1 (Gibbons-Lab/2021_microbiome_course_data), a genome-scale metabolic model of an organism or community that the file does not name: 4 reactions and 2 genes.
The model file names no subsystems; reactions are grouped by the subsystem or pathway that their identifiers have in BiGG, VMH, KEGG or MetaCyc, so a group may be only a fragment of its pathway.

1. Chloramphenicol extrusion via ABC system
   ATP [cytosol] + Chloramphenicol [cytosol] + H2O [cytosol] => ADP [cytosol] + Chloramphenicol [extracellular space] + H+ [cytosol] + Phosphate [cytosol]
   Genes: k141_31_208

2. Formaldehyde extrusion  pp
   Formaldehyde [cytosol] + H+ [periplasm] => Formaldehyde [periplasm] + H+ [cytosol]
   Genes: k141_22_70

3. Indole 3 acetic acid export  periplasm
   H+ [periplasm] + Indole 3 acetate [cytosol] => H+ [cytosol] + Indole 3 acetate [periplasm]

4. Phenylethanol extrusiont via ABC system
   ATP [cytosol] + H2O [cytosol] + Phenylethyl alcohol [cytosol] => ADP [cytosol] + H+ [cytosol] + Phenylethyl alcohol [extracellular space] + Phosphate [cytosol]
   Genes: k141_31_208

Subsystem: Transport, solvent extrusion